One subsystem of SRR9206349.asm1 (Gibbons-Lab/2021_microbiome_course_data), a genome-scale metabolic model of an organism or community that the file does not name: 22 reactions and 26 genes.
The model file names no subsystems; reactions are grouped by the subsystem or pathway that their identifiers have in BiGG, VMH, KEGG or MetaCyc, so a group may be only a fragment of its pathway.

- 2-Amino-4-hydroxy-6-(erythro-1,2,3-trihydroxypropyl)dihydropteridine triphosphate + 3 H2O -> Dihydroneopterin + 2 H+ + 3 Phosphate in the cytosol. Alkaline phosphatase (Dihydroneopterin), encoded by k141_157_72.
- GTP + 3 H2O -> 2 5 Diamino 6 hydroxy 4 5 phosphoribosylamino pyrimidine + Formate + 2 H+ + Diphosphate in the cytosol. GTP cyclohydrolase II, encoded by k141_69_10.
- ATP + GTP -> AMP + Guanosine 3'-diphosphate 5'-triphosphate + H+ in the cytosol. ATP:GTP 3'-diphosphotransferase (EC 2.7.6.5), encoded by k141_49_10.
- 6-hydroxymethyl dihydropterin + ATP -> 6-hydroxymethyl-dihydropterin pyrophosphate + AMP + H+ in the cytosol. 6-hydroxymethyl-dihydropterin pyrophosphokinase, encoded by k141_85_4.
- ATP + H+ + Lipoate -> Lipoyl-AMP + Diphosphate in the cytosol. Lipoate-ATP adenylate transferase, encoded by k141_51_117.
- ATP + R Mevalonate -> R 5 Phosphomevalonate + ADP + H+ in the cytosol. Mevalonate kinase (atp), encoded by k141_118_9.
- H2O + NMN -> Phosphate + N Ribosylnicotinamide in the cytosol. Nicotinamide ribonucleotide phosphohydrolase, encoded by k141_44_12.
- Phosphate + N Ribosylnicotinamide <-> Nicotinamide + Alpha-D-Ribose 1-phosphate + H+ in the cytosol. Purine-nucleoside phosphorylase, encoded by k141_70_37.
- Nicotinate D-ribonucleoside + Phosphate <-> Nicotinate + Alpha-D-Ribose 1-phosphate + H+ in the cytosol. Nucleotide phosphatase, encoded by k141_70_37.
- Beta-Alanine + ATP + (R)-Pantoate -> AMP + (R)-Pantothenate + Diphosphate + H+ in the cytosol. Pantothenate synthase, encoded by k141_154_45.
- D-4'-Phosphopantothenate + CTP + L-Cysteine -> N-((R)-4-Phosphopantothenoyl)-L-cysteine + CMP + Diphosphate + H+ in the cytosol. Phosphopantothenate-cysteine ligase, encoded by k141_148_6.
- ATP + Pyridoxal -> ADP + Pyridoxal 5'-phosphate + H+ in the cytosol. Pyridoxal kinase, encoded by k141_108_24.
- ATP + Riboflavin C17H20N4O6 -> ADP + FMN C17H19N4O9P + H+ in the cytosol. Riboflavin kinase, encoded by k141_44_50.
- ATP + FMN C17H19N4O9P + H+ -> FAD + Diphosphate in the cytosol. FMN adenylyltransferase, encoded by k141_44_50.
- 4-(1-D-Ribitylamino)-5-aminouracil + 3,4-dihydroxy-2-butanone 4-phosphate -> 6,7-Dimethyl-8-(1-D-ribityl)lumazine + 2 H2O + Phosphate in the cytosol. Riboflavin synthase, encoded by k141_154_24.
- Fe2+ + Staphyloferrin A <-> Iron bound extracellular staphyloferrin A in the extracellular space. Staphyloferrin A Mediated Iron Acquisition, encoded by k141_166_48.
- Fe2+ + Staphyloferrin B <-> Iron bound extracellular staphyloferrin B in the extracellular space. Staphyloferrin B Mediated Iron Acquisition, encoded by k141_166_48.
- 2 Superoxide anion + 2 H+ -> Hydrogen peroxide + O2 in the cytosol. Superoxide dismutase, encoded by k141_90_27.
- Hydrogen peroxide + Reduced thioredoxin -> 2 H2O + Oxidized thioredoxin in the cytosol. Hydrogen peroxide reductase (thioredoxin) (EC 1.11.1.15, 1.11.1.16), encoded by k141_120_77 or k141_144_22 or k141_29_10 or k141_69_143 or k141_80_20 or (k141_120_77 and k141_144_22) or (k141_144_22 and k141_80_20) or (k141_5_7 and k141_69_143) or (k141_5_7 and k141_80_20) or (k141_120_76 and k141_120_77 and k141_69_143) or (k141_120_77 and k141_144_22 and k141_80_20).
- GcvH N6-(lipoyl)lysine + Glycine + H+ -> CO2 + S-Aminomethyldihydrolipoylprotein (gcvH) in the cytosol. Glycine-cleavage complex, encoded by k141_44_36 and k141_81_147.
- S-Aminomethyldihydrolipoylprotein (gcvH) + 5,6,7,8-Tetrahydrofolate -> Dihydrolipolprotein (gcvH) + 5,10-Methylenetetrahydrofolate + Ammonium in the cytosol. Glycine cleavage complex, encoded by k141_44_36 and k141_70_18.
- Dihydrolipolprotein (gcvH) + NAD+ <-> GcvH N6-(lipoyl)lysine + H+ + NADH in the cytosol. Glycine-cleavage complex, encoded by k141_44_36 and k141_51_118.

Subsystem: Cofactor and Prosthetic Group Metabolism